Pathway: Flagellar assembly - Enterobacter sp. T2
KEGG pathway enz02040
Organism: Enterobacter sp. T2 (Prokaryotes > Bacteria > Enterobacteria > Enterobacter)
Genes are placed on KEGG's reference pathway by orthology. The organism may not use every step.
Only part of this genome's gene assignments is listed here.
Class: Cellular Processes > Cell motility

Genes
* flgA (G0034_08255): flagellar basal body P-ring formation protein FlgA [K02386]
* flgB (G0034_08260): flagellar basal-body rod protein FlgB [K02387]
* flgC (G0034_08265): flagellar basal-body rod protein FlgC [K02388]
* flgD (G0034_08270): flagellar basal-body rod modification protein FlgD [K02389]
* G0034_08275: flagellar hook protein FlgE [K02390]
* flgG (G0034_08285): flagellar basal-body rod protein FlgG [K02392]
* flgH (G0034_08290): flagellar L-ring protein FlgH [K02393]
* flgJ (G0034_08300): peptidoglycan hydrolase FlgJ [K02395]
* flgK (G0034_08305): flagellar hook-associated protein 1 [K02396]
* flgL (G0034_08310): flagellar hook-associated protein 3 FlgL [K02397]
* flgM (G0034_08250): negative regulator of flagellin synthesis FlgM [K02398]
* flgN (G0034_08245): flagellar biosynthesis protein FlgN [K02399]
* flhA (G0034_13690): flagellar biosynthesis protein FlhA [K02400]
* flhB (G0034_13695): flagellar biosynthesis protein FlhB [K02401]
* flhC (G0034_13800): flagellar transcriptional activator FlhC [K02402]
* G0034_14270: RNA polymerase sigma factor FliA [K02405]
* fliD (G0034_14280): flagellar hook-associated protein 2 [K02407]
* fliE (G0034_14680): flagellar hook-basal body complex protein FliE [K02408]
* fliF (G0034_14685): flagellar M-ring protein FliF [K02409]
* fliG (G0034_14690): flagellar motor switch protein FliG [K02410]
* fliH (G0034_14695): flagellar assembly protein FliH [K02411]
* fliI (G0034_14700): flagellum-specific ATP synthase FliI [K02412; EC 7.4.2.8]
* fliJ (G0034_14705): flagellar protein FliJ [K02413]
* fliL (G0034_14715): flagellar protein FliL [K02415]
* fliM (G0034_14720): flagellar motor switch protein FliM [K02416]
* fliN (G0034_14725): flagellar motor switch protein FliN [K02417]
* fliO (G0034_14730): flagellar protein FliO/FliZ [K02418]
* fliP (G0034_14735): flagellar biosynthesis protein FliP [K02419]
* fliQ (G0034_14740): flagellar biosynthesis protein FliQ [K02420]
* fliR (G0034_14745): flagellar biosynthesis protein FliR [K02421]
* fliS (G0034_14285): flagellar secretion chaperone FliS [K02422]
* fliT (G0034_14290): flagellar protein FliT [K02423]
* tcyJ (G0034_14260): cystine ABC transporter substrate-binding protein [K02424]
* fliZ (G0034_14265): regulator of sigma S factor FliZ [K02425]
* motA (G0034_13795): chemotaxis protein MotA [K02556]
* motB (G0034_13790): chemotaxis protein MotB [K02557]
* rpoD (G0034_19670): RNA polymerase primary sigma factor [K03086]
* rpoN (G0034_20350): RNA polymerase sigma-54 factor [K03092]
* G0034_13685: flagellar protein FlhE [K03516]
